One subsystem of L_acidophilus_NCFM (cumbof/muODE), a genome-scale metabolic model of an organism or community that the file does not name: 4 reactions and 3 genes.

1. UDP-N-acetyl-D-glucosamine 2-epimerase, EC 5.1.3.14
   H2O + UDP-N-acetylglucosamine -> UDP + N-Acetyl-D-mannosamine  (cytosol)
   KEGG R00414; MetaNetX MNXR105025

2. UDP-N-acetyl-D-glucosamine 2-epimerase, EC 5.1.3.14
   UDP-N-acetylglucosamine <-> UDP-N-acetyl-D-mannosamine  (cytosol)
   Genes: NC_006814_3_1636 or NC_006814_3_592
   MetaNetX MNXR105024

3. N-acetyl-D-mannosamine N-acetylmannosaminohydrolase, EC 5.1.3.14
   H2O + UDP-N-acetyl-D-mannosamine -> UDP + N-Acetyl-D-mannosamine  (cytosol)
   Genes: NC_006814_3_1636 or NC_006814_3_592
   MetaNetX MNXR107680

4. UDP-N-acetyl-D-glucosamine:undecaprenyl-phosphate N-acetyl-D-glucosamine phosphotransferase, EC 2.7.8.33
   UDP-N-acetylglucosamine + Undecaprenylphosphate <-> UMP + Undecaprenyl diphospho N-acetyl-glucosamine  (cytosol)
   Genes: NC_006814_3_637

Subsystem: Escherichia coli serotype O:1B/Salmonella enterica serotype O:42 O antigen biosynthesis